1496.5705.PATRIC.KEGGprot.bhi (csbl/cdifficile_diet_interactions): Exchange and demand reactions
Organism: an organism or community that the file does not name
48 reactions.

Boundary reactions, extracellular, both ways: Sulfite; Nicotinamide; Cl-; Trithionate; L-Tryptophan; Phosphate; Na+; Cytosine; Sucrose; L-Histidine; L-Tyrosine; PAN; Riboflavin; Folate; L-Isoleucine; K+; Co2+; L-Proline; Mg; Fe2+; Nitrate; Ca2+; L-Valine; Pyridoxol; BIOT; Nitrite; Mn2+; L-Leucine; HYXN; L-Arginine; L-Phenylalanine; L-Lysine; L-Glutamate; L-Methionine; H+; Ubiquinol-8; D-mannose-6-phosphate; H2O; L-Alanine; L-Asparagine; L-Aspartate; L-Cysteine; L-Glutamine; Glycine; L-Serine; L-Threonine; D-Glucose.
Boundary reactions, cytosol, leaves the system: Biomass.